AGORA2 Enterococcus faecium UAA911: Vitamin B6 metabolism
Organism: Enterococcus faecium UAA911
4 reactions and 5 genes.

1. Erythrose 4-phosphate dehydrogenase, EC 1.2.1.72
   D-Erythrose 4-phosphate + H2O + NAD+ <-> 4-Phospho-D-erythronate + 2 H+ + NADH  (cytosol)
   Genes: 1157478.3.1893.peg or 1157478.3.2610.peg
   MetaNetX MNXR1822

2. Erythronate 4-phosphate (4per) dehydrogenase, EC 1.1.1.290
   4-Phospho-D-erythronate + NAD+ <-> H+ + NADH + 2-Oxo-3-hydroxy-4-phosphobutanoate  (cytosol)
   Genes: 1157478.3.1231_4.peg or 1157478.3.741_4.peg
   MetaNetX MNXR4160

3. Pyridoxine biosynthesis glutamine amidotransferase, EC 2.4.2.-
   Glyceraldehyde 3-phosphate + L-glutamine + D-ribulose 5-phosphate(2-) -> L-glutamate + 3 H2O + H+ + phosphate + Pyridoxal 5-phosphate  (cytosol)
   MetaNetX MNXR79873

4. Pyridoxal Kinase, EC 2.7.1.35
   ATP + Pyridoxal -> ADP + H+ + Pyridoxal 5-phosphate  (cytosol)
   Genes: 1157478.3.1998_12.peg
   Rhea 10227; KEGG R00174; MetaNetX MNXR103361